Gut microbiome atlas model msp_0696: Reactions with no subsystem (part 1 of 3)
Organism: Acidaminococcus fermentans (metagenomic species pangenome msp_0696)
418 reactions.

- Phosphate + PPi -> H2O + Triphosphate in the cytosol. Triphosphate phosphohydrolase (EC 3.6.1.25, 3.6.1.1), no gene assigned.
- ADP + H+ + Triphosphate -> ATP + PPi in the cytosol. ATP:polyphosphate phosphotransferase (EC 2.7.4.1), no gene assigned.
- AMP + H+ + Triphosphate <-> ADP + PPi in the cytosol. adenylate kinase (Inorganic triphosphate) (EC 2.7.4.3), no gene assigned.
- H2O + Adenosine 3-5-bisphosphate -> Phosphate + AMP + H+ in the cytosol. Adenosine 3',5'-bisphosphate 3'(2')-phosphohydrolase (EC 3.1.3.7), no gene assigned.
- NH3 + S-Inosyl-L-homocysteine -> H2O + S-Adenosyl-homocysteine + H+ in the cytosol. S-Adenosyl-L-homocysteine aminohydrolase (EC 3.5.4.28), no gene assigned.
- 2 S-Adenosyl-L-methionine + 2 H+ + Uroporphyrin III <-> 2 S-Adenosyl-homocysteine + Sirohydrochlorin in the cytosol. S-Adenosyl-L-methionine:uroporphyrin-III C-methyltransferase (EC 2.1.1.107), no gene assigned.
- S-Adenosyl-L-methionine + Cobalt-precorrin 2 <-> S-Adenosyl-homocysteine + H+ + Cobalt-precorrin 3 in the cytosol. S-adenosyl-L-methionine:cobalt-factor-II C20-methyltransferase (EC 2.1.1.151), no gene assigned.
- 2 S-Adenosyl-L-methionine + UroporphyrinogenIII <-> 2 S-Adenosyl-homocysteine + 4 H+ + Sirohydrochlorin in the cytosol. uroporphyrinogen methyltransferase (EC 2.1.1.107), no gene assigned.
- Fe2+ + Sirohydrochlorin <-> 2 H+ + Siroheme in the cytosol. sirohydrochlorin ferrochelatase, no gene assigned.
- 54.613 H2O + 59.98 ATP + 0.001787 NAD + 4.5e-05 NADH + 0.000335 NADPH + 0.000112 NADP + 0.000168 CoA + 0.01128 NH3 + 0.000223 FAD + 0.000223 Pyridoxal phosphate + 0.000223 S-Adenosyl-L-methionine + 0.000279 Acetyl-CoA + 0.2557 L-Glutamate + 0.000223 Heme + 0.003008 Mn2+ + 0.5953 Glycine + 0.003008 Zn2+ + 0.4991 L-Alanine + 0.2091 GTP + 0.3334 L-Lysine + 0.2342 L-Aspartate + 0.000223 GSH + 0.00376 Sulfate + 0.2874 L-Arginine + 0.1298 CTP + 0.2557 L-Glutamine + 0.2097 L-Serine + 0.000223 TPP + 0.003008 Cu2+ + 0.1493 L-Methionine + 0.1401 UTP + 0.004512 Ca2+ + 0.05523 L-Tryptophan + 0.18 L-Phenylalanine + 0.134 L-Tyrosine + 3.1e-05 Malonyl-CoA + 9.8e-05 Succinyl-CoA + 0.08899 L-Cysteine + 0.000223 Tetrahydrofolate + 0.004512 Cl- + 0.4378 L-Leucine + 0.02481 dATP + 0.03327 Putrescine + 0.0921 L-Histidine + 0.000223 5-10-Methylenetetrahydrofolate + 0.2148 L-Proline + 0.2342 L-Asparagine + 0.003008 Co2+ + 0.4119 L-Valine + 0.2465 L-Threonine + 0.000223 10-Formyltetrahydrofolate + 0.000223 Chorismate + 0.000223 Riboflavin + 0.02561 dGTP + 0.007519 Mg + 0.006744 Spermidine + 0.2823 L-Isoleucine + 0.000223 5-Methyltetrahydrofolate + 0.02561 dCTP + 0.02481 TTP + 0.000223 Siroheme + 5.5e-05 Bactoprenyl diphosphate + 0.006767 Fe2+ + 0.006767 fe3 + 0.001345 two linked disacharide tripeptide murein units (uncrosslinked, middle of chain) + 0.000605 two disacharide linked murein units, tripeptide crosslinked tetrapeptide (A2pm->D-ala) (middle of chain) + 0.005381 two linked disacharide tetrapeptide murein units (uncrosslinked, middle of chain) + 0.005448 two disacharide linked murein units, tetrapeptide corsslinked tetrapeptide (A2pm->D-ala) (middle of chain) + 0.000673 three disacharide linked murein units (tetrapeptide crosslinked tetrapeptide (A2pm->D-ala) & tetrapeptide corsslinked tetrapeptide (A2pm->D-ala)) (middle of chain) -> 59.81 ADP + 58.8062 Phosphate + 0.7498 PPi + 59.81 H+ + Biomass in the cytosol. Biomass_Bacteria, no gene assigned.
- H2O + H+ + 2,3-Diaminopropionate -> 2 NH3 + Pyruvate in the cytosol. 2,3-Diaminopropionate ammonia-lyase (EC 4.3.1.15), no gene assigned.
- H2O + Cystathionine <-> NH3 + Pyruvate + Homocysteine in the cytosol. Cystathionine L-homocysteine-lyase (deaminating) (EC 4.4.1.8), no gene assigned.
- TPP + ALCTT <-> Pyruvate + 2-Hydroxyethyl-ThPP in the cytosol. 2-Acetolactate pyruvate-lyase (carboxylating) (EC 2.2.1.6), no gene assigned.
- CoA + Pyruvate + Oxidizedferredoxin -> CO2 + Acetyl-CoA + H+ + Reducedferredoxin in the cytosol. rxn05938 (EC 1.2.7.1), no gene assigned.
- Acetyl-CoA + Citrate <-> Acetate + (3S)-Citryl-CoA in the cytosol. Acetyl-CoA:citrate CoA-transferase (EC 2.8.3.10), no gene assigned.
- Acetyl-CoA + Glutaconic acid <-> Acetate + Glutaconyl-1-CoA in the cytosol. (E)-Glutaconate CoA-transferase (EC 2.8.3.12), no gene assigned.
- Selenocysteine + O-Acetylhomoserine <-> Acetate + H+ + Selenocystathionine in the cytosol. O-Acetylhomoserine succinate-lyase (adding cysteine) (EC 2.5.1.48), no gene assigned.
- ATP + Acetate + H+ + Citrate (pro-3S)-lyase (thiol form) <-> PPi + AMP + Citrate (pro-3S)-lyase (acetyl form) in the cytosol. Acetate:citrate-(pro-3S)-lyase(thiol-form) ligase (AMP-forming) (EC 6.2.1.22), no gene assigned.
- H2O + Selenocystathionine <-> NH3 + 2-Oxobutyrate + Selenocysteine in the cytosol. Selenocystathionine Lysteine-lyase (deaminating) (EC 4.4.1.1), no gene assigned.
- 2-Oxobutyrate + 2-Hydroxyethyl-ThPP -> TPP + 2-Aceto-2-hydroxybutanoate in the cytosol. (S)-2-Aceto-2-hydroxybutanoate pyruvate-lyase (carboxylating) (EC 2.2.1.6), no gene assigned.
- TPP + D-Xylulose5-phosphate <-> Glyceraldehyde3-phosphate + 2-(1,2-Dihydroxyethyl)-TPP in the cytosol. D-xylulose-5-phosphate:thiamin diphosphate (EC 2.2.1.1, 2.2.1.3), no gene assigned.
- TPP + Sedoheptulose7-phosphate <-> ribose-5-phosphate + 2-(1,2-Dihydroxyethyl)-TPP in the cytosol. D-Sedoheptulose-7-phosphate:thiamin diphosphate (EC 2.2.1.1), no gene assigned.
- CoA + 2-Oxobutyrate + Oxidizedferredoxin <-> CO2 + H+ + Propionyl-CoA + Reducedferredoxin in the cytosol. 2-oxobutanoate:ferredoxin 2-oxidoreductase (CoA-propionylating) (EC 1.2.7.1, 1.2.7.2), no gene assigned.
- NADP + H+ + Reducedferredoxin <-> NADPH + Oxidizedferredoxin in the cytosol. Ferredoxin:NADP+ oxidoreductase (EC 1.18.1.2), no gene assigned.
- 2 Oxidizedferredoxin + H2 -> 2 H+ + 2 Reducedferredoxin in the cytosol. Reduced ferredoxin:H+ oxidoreductase (EC 1.12.7.2), no gene assigned.
- CO2 + H+ + Succinyl-CoA + Reducedferredoxin <-> CoA + 2-Oxoglutarate + Oxidizedferredoxin in the cytosol. 2-oxoglutarate synthase (rev) (EC 1.2.7.3), no gene assigned.
- 2-Oxoglutarate + 4-Hydroxy-L-glutamate <-> L-Glutamate + 4-Hydroxy-2-oxoglutarate in the cytosol. 4-Hydroxy-L-glutamate:2-oxoglutarate aminotransferase (EC 2.6.1.23, 2.6.1.1), no gene assigned.
- ATP + L-Glutamate + 10-Formyltetrahydrofolate -> ADP + Phosphate + H+ + 10-Formyl-THF-L-glutamate in the cytosol. 10-Formyltetrahydrofolate:L-glutamate ligase (ADP-forming) (EC 6.3.2.12, 6.3.2.17), no gene assigned.
- ATP + L-Glutamate + 10-Formyl-THF-L-glutamate -> ADP + Phosphate + H+ + 10-Formyl-THF-polyglutamate in the cytosol. 10-Formyltetrahydrofolyl L-glutamate:L-glutamate gamma-ligase (EC 6.3.2.17), no gene assigned.
- L-Glutamate + Aromatic oxo acid -> 2-Oxoglutarate + 3 H+ + Aromatic amino acid in the cytosol. Aromatic-amino-acid:2-oxoglutarate aminotransferase (EC 2.6.1.57), no gene assigned.
- NADPH + CO2 + 2-Oxoglutarate -> NADP + 2 H+ + Oxalosuccinate in the cytosol. Oxalosuccinate:NADP+ oxidoreductase (decarboxylating) (EC 1.1.1.42), no gene assigned.
- NADH + 2-Oxoglutarate + H+ -> NAD + 2-Hydroxyglutarate in the cytosol. rxn11732 (EC 1.1.1.95), no gene assigned.
- L-Glutamate + H+ + L-3-Cyanoalanine -> H2O + CO2 + gamma-Glutamyl-3-aminopropiononitrile in the cytosol. (5-Glutamyl)-peptide:amino-acid 5-glutamyltransferase (EC 2.3.2.2), no gene assigned.
- H2O + R-S-Glutathione <-> L-Glutamate + R-S-Alanylglycine in the cytosol. (5-Glutamyl)-peptide:amino-acid 5-glutamyltransferase (EC 2.3.2.2), no gene assigned.
- NADH + Oxidizedferredoxin -> NAD + H+ + Reducedferredoxin in the cytosol. Ferredoxin:NAD oxidoreductase (EC 1.18.1.3), no gene assigned.
- Acetyl-CoA + Chloramphenicol -> CoA + Chloramphenicol 3-acetate in the cytosol. Acetyl-CoA:chloramphenicol O3-acetyltransferase (EC 2.3.1.28), no gene assigned.
- Acetyl-CoA + Histone-L-lysine -> CoA + Acetylhistone in the cytosol. Acetyl-CoA:histone acetyltransferase (EC 2.3.1.48), no gene assigned.
- Acetyl-CoA + Phosphinothricin <-> CoA + N-Acetylphinothricin in the cytosol. acetyl-CoA:phosphinothricin N-acetyltransferase (EC 2.3.1.183), no gene assigned.
- Pyruvate + H+ + Protein N-pros-phosphohistidine -> Phosphoenolpyruvate + Protein histidine in the cytosol. Phosphoenolpyruvate:protein-L-histidine N-pros-phosphotransferase (EC 2.7.3.9), no gene assigned.
- Phosphoenolpyruvate + CDP -> Pyruvate + CTP in the cytosol. CTP:pyruvate O2-phosphotransferase (EC 2.7.1.40), no gene assigned.
- CoA + Pyruvate + FMN + H+ -> CO2 + Acetyl-CoA + FMNH2 in the cytosol. PDH2 (EC 1.2.7.1), no gene assigned.
- 5-10-Methylenetetrahydrofolate + dUMP + FMNH2 <-> FMN + Tetrahydrofolate + dTMP in the cytosol. TMDSf (EC 2.1.1.45), no gene assigned.
- NAD + Tetrahydrofolate -> NADH + 3 H+ + Folate in the cytosol. 5,6,7,8-Tetrahydrofolate:NAD+ oxidoreductase (EC 1.5.1.3), no gene assigned.
- NADP + Tetrahydrofolate -> NADPH + 3 H+ + Folate in the cytosol. 5,6,7,8-Tetrahydrofolate:NADP+ oxidoreductase (EC 1.5.1.3), no gene assigned.
- 4-oxalcitromalate <-> Pyruvate + Oxaloacetate in the cytosol. 4-oxalcitromalate aldolase (EC 4.1.3.17), no gene assigned.
- Pyruvate + dCTP <-> Phosphoenolpyruvate + dCDP in the cytosol. rxn90004 (EC 2.7.1.40), no gene assigned.
- UDP + Phosphoenolpyruvate -> Pyruvate + UTP in the cytosol. UTP:pyruvate O2-phosphotransferase (EC 2.7.1.40), no gene assigned.
- Pyruvate + TTP <-> Phosphoenolpyruvate + dTDP in the cytosol. rxn90005 (EC 2.7.1.40), no gene assigned.
- Phosphoenolpyruvate + IDP -> Pyruvate + ITP in the cytosol. ITP:pyruvate O2-phosphotransferase (EC 2.7.1.40), no gene assigned.
- ITP + D-fructose-6-phosphate -> IDP + D-fructose-1,6-bisphosphate in the cytosol. ITP:D-fructose-6-phosphate 1-phosphotransferase (EC 2.7.1.11), no gene assigned.
- AMP + ITP <-> ADP + IDP in the cytosol. adentylate kinase (ITP) (EC 2.7.4.3), no gene assigned.
- ITP + Sedoheptulose7-phosphate -> IDP + Sedoheptulose 1,7-bisphosphate in the cytosol. ITP:Sedoheptulose 7-phosphate 1-phosphotransferase (EC 2.7.1.11), no gene assigned.
- UTP + D-fructose-6-phosphate -> UDP + D-fructose-1,6-bisphosphate in the cytosol. UTP:D-fructose-6-phosphate 1-phosphotransferase (EC 2.7.1.11), no gene assigned.
- UTP + Sedoheptulose7-phosphate -> UDP + Sedoheptulose 1,7-bisphosphate in the cytosol. UTP:Sedoheptulose 7-phosphate 1-phosphotransferase (EC 2.7.1.11), no gene assigned.
- UTP + N-Acetyl-D-glucosamine1-phosphate <-> PPi + UDP-N-acetyl-D-galactosamine in the cytosol. UDP-N-acetylglucosamine diphosphorylase (EC 2.7.7.23), no gene assigned.
- H2O + UDP-N-acetyl-D-galactosamine -> UMP + N-Acetyl-D-galactosamine 1-phosphate in the cytosol. UDP-N-acetyl-D-galactosamine pyrophosphohydrolase (periplasm) (EC 3.6.1.45), no gene assigned.
- Undecaprenylphosphate + UDP-N-acetylmuramoyl-L-alanyl-D-glutamyl-L-lysyl-D-alanyl-D-alanine <-> UMP + N-acetylmuramoyl-L-alanyl-D-glutamyl-L-lysyl-D-alanyl-D-alanine-diphosphoundecaprenol in the cytosol. UDPMurAc(oyl-L-Ala-D-gamma-Glu-L-Lys-D-Ala-D-Ala):undecaprenyl- (EC 2.7.8.13), no gene assigned.
- UDP-N-acetylglucosamine + N-acetylmuramoyl-L-alanyl-D-glutamyl-L-lysyl-D-alanyl-D-alanine-diphosphoundecaprenol <-> UDP + Undecaprenyl-diphospho-N-acetylmuramoyl-(N-acetylglucosamine)-L-alanyl-D-glutamyl-L-lysyl-D-alanyl-D-alanine in the cytosol. UDP-N-acetylglucosamine-N-acetylmuramyl-(pentapeptide)pyrophosphoryl-undecaprenol N-acetylglucosamine transferase (EC 2.4.1.227), no gene assigned.
- ATP + NH3 + Undecaprenyl-diphospho-N-acetylmuramoyl-(N-acetylglucosamine)-L-alanyl-D-glutamyl-L-lysyl-D-alanyl-D-alanine -> ADP + Phosphate + H+ + Undecaprenyl-diphospho-N-acetylmuramoyl-(N-acetylglucosamine)-L-alanyl-D-glutaminyl-L-lysyl-D-alanyl-D-alanine in the cytosol. Undecaprenyl-diphospho-N-acetylmuramoyl-(N-acetylglucosamine)- (EC 6.3.1.2), no gene assigned.
- CTP + D-fructose-6-phosphate -> CDP + D-fructose-1,6-bisphosphate in the cytosol. CTP:D-fructose-6-phosphate 1-phosphotransferase (EC 2.7.1.11), no gene assigned.
- CTP + Sedoheptulose7-phosphate -> CDP + Sedoheptulose 1,7-bisphosphate in the cytosol. CTP:Sedoheptulose 7-phosphate 1-phosphotransferase (EC 2.7.1.11), no gene assigned.
- CTP + N-Acylneuraminate -> PPi + CMP-N-acylneuraminate in the cytosol. CTP:N-acylneuraminate cytidylyltransferase (EC 2.7.7.43), no gene assigned.
- CTP + 1,2-didodecanoyl-sn-glycerol 3-phosphate <-> PPi + CDP-1,2-didodecanoylglycerol in the cytosol. CDP-diacylglycerol synthetase (n-C12:0) (EC 2.7.7.41), no gene assigned.
- L-Serine + CDP-1,2-didodecanoylglycerol -> CMP + H+ + phosphatidylserine didodecanoyl in the cytosol. Phosphatidylserine syntase (n-C12:0) (EC 2.7.8.8), no gene assigned.
- 2 H+ + phosphatidylserine didodecanoyl <-> CO2 + phosphatidylethanolamine didodecanoyl in the cytosol. Phosphatidylserine decarboxylase (n-C12:0) (EC 4.1.1.65), no gene assigned.
- H2O + phosphatidylethanolamine didodecanoyl -> H+ + ddca + 2-Acyl-sn-glycero-3-phosphoethanolamine dodecanoyl in the cytosol. Phospholipase A1 (phosphatidylethanolamine, n-C12:0) (periplasm) (EC 3.1.1.32), no gene assigned.
- ATP + CoA + H+ + ddca -> PPi + AMP + Lauroyl-CoA in the cytosol. fatty-acid-CoA ligase (dodecanoate transport via vectoral Co-A coupling) (EC 6.2.1.3), no gene assigned.
- CTP + 1,2-ditetradecanoyl-sn-glycerol 3-phosphate <-> PPi + CDP-1,2-ditetradecanoylglycerol in the cytosol. CDP-diacylglycerol synthetase (n-C14:0) (EC 2.7.7.41), no gene assigned.
- L-Serine + CDP-1,2-ditetradecanoylglycerol -> CMP + H+ + phosphatidylserine ditetradecanoyl in the cytosol. Phosphatidylserine syntase (n-C14:0) (EC 2.7.8.8), no gene assigned.
- 2 H+ + phosphatidylserine ditetradecanoyl <-> CO2 + phosphatidylethanolamine ditetradecanoyl in the cytosol. Phosphatidylserine decarboxylase (n-C14:0) (EC 4.1.1.65), no gene assigned.
- H2O + phosphatidylethanolamine ditetradecanoyl -> H+ + Myristic acid + 2-Acyl-sn-glycero-3-phosphoethanolamine tetradecanoyl in the cytosol. Phospholipase A1 (phosphatidylethanolamine, n-C14:0) (periplasm) (EC 3.1.1.32), no gene assigned.
- CTP + 1,2-ditetradec-7-enoyl-sn-glycerol 3-phosphate <-> PPi + CDP-1,2-ditetradec-7-enoylglycerol in the cytosol. CDP-diacylglycerol synthetase (n-C14:1) (EC 2.7.7.41), no gene assigned.
- L-Serine + CDP-1,2-ditetradec-7-enoylglycerol -> CMP + H+ + phosphatidylserine ditetradec-7-enoyl in the cytosol. Phosphatidylserine syntase (n-C14:1) (EC 2.7.8.8), no gene assigned.
- 2 H+ + phosphatidylserine ditetradec-7-enoyl <-> CO2 + phosphatidylethanolamine ditetradec-7-enoyl in the cytosol. Phosphatidylserine decarboxylase (n-C14:1) (EC 4.1.1.65), no gene assigned.
- H2O + phosphatidylethanolamine ditetradec-7-enoyl -> H+ + tetradecenoate + 2-Acyl-sn-glycero-3-phosphoethanolamine tetradec-7-enoyl in the cytosol. Phospholipase A1 (phosphatidylethanolamine, n-C14:1) (periplasm) (EC 3.1.1.32), no gene assigned.
- ATP + CoA + H+ + tetradecenoate -> PPi + AMP + Tetradecenoyl-CoA in the cytosol. fatty-acid-CoA ligase (tetradecenoate transport via vectoral Co-A coupling) (EC 6.2.1.3), no gene assigned.
- CTP + 1,2-dihexadecanoyl-sn-glycerol 3-phosphate <-> PPi + CDP-1,2-dihexadecanoylglycerol in the cytosol. CDP-diacylglycerol synthetase (n-C16:0) (EC 2.7.7.41), no gene assigned.
- L-Serine + CDP-1,2-dihexadecanoylglycerol -> CMP + H+ + phosphatidylserine dihexadecanoyl in the cytosol. Phosphatidylserine syntase (n-C16:0) (EC 2.7.8.8), no gene assigned.
- 2 H+ + phosphatidylserine dihexadecanoyl <-> CO2 + phosphatidylethanolamine dihexadecanoyl in the cytosol. Phosphatidylserine decarboxylase (n-C16:0) (EC 4.1.1.65), no gene assigned.
- H2O + phosphatidylethanolamine dihexadecanoyl -> H+ + Palmitate + 2-Acyl-sn-glycero-3-phosphoethanolamine (n-C16:0) in the cytosol. Phospholipase A1 (phosphatidylethanolamine, n-C16:0) (periplasm) (EC 3.1.1.32), no gene assigned.
- CTP + 1,2-dihexadec-9-enoyl-sn-glycerol 3-phosphate <-> PPi + CDP-1,2-dihexadec-9-enoylglycerol in the cytosol. CDP-diacylglycerol synthetase (n-C16:1) (EC 2.7.7.41), no gene assigned.
- L-Serine + CDP-1,2-dihexadec-9-enoylglycerol -> CMP + H+ + phosphatidylserine dihexadec-9-enoyl in the cytosol. Phosphatidylserine syntase (n-C16:1) (EC 2.7.8.8), no gene assigned.
- 2 H+ + phosphatidylserine dihexadec-9-enoyl <-> CO2 + phosphatidylethanolamine dihexadec-9enoyl in the cytosol. Phosphatidylserine decarboxylase (n-C16:1) (EC 4.1.1.65), no gene assigned.
- H2O + phosphatidylethanolamine dihexadec-9enoyl -> H+ + hexadecenoate + 2-Acyl-sn-glycero-3-phosphoethanolamine hexadec-9-enoyl in the cytosol. Phospholipase A1 (phosphatidylethanolamine, n-C16:1) (periplasm) (EC 3.1.1.32), no gene assigned.
- ATP + CoA + H+ + hexadecenoate -> PPi + AMP + Hexadecenoyl-CoA in the cytosol. fatty-acid-CoA ligase (hexadecenoate transport via vectoral Co-A coupling) (EC 6.2.1.3), no gene assigned.
- CTP + 1,2-dioctadecanoyl-sn-glycerol 3-phosphate <-> PPi + CDP-1,2-dioctadecanoylglycerol in the cytosol. CDP-diacylglycerol synthetase (n-C18:0) (EC 2.7.7.41), no gene assigned.
- L-Serine + CDP-1,2-dioctadecanoylglycerol -> CMP + H+ + phosphatidylserine dioctadecanoyl in the cytosol. Phosphatidylserine syntase (n-C18:0) (EC 2.7.8.8), no gene assigned.
- 2 H+ + phosphatidylserine dioctadecanoyl <-> CO2 + phosphatidylethanolamine dioctadecanoyl in the cytosol. Phosphatidylserine decarboxylase (n-C18:0) (EC 4.1.1.65), no gene assigned.
- H2O + phosphatidylethanolamine dioctadecanoyl -> H+ + ocdca + 2-Acyl-sn-glycero-3-phosphoethanolamine (n-C18:0) in the cytosol. Phospholipase A1 (phosphatidylethanolamine, n-C18:0) (periplasm) (EC 3.1.1.32), no gene assigned.
- ATP + CoA + H+ + ocdca -> PPi + AMP + strcoa in the cytosol. fatty-acid-CoA ligase (octadecanoate transport via vectoral Co-A coupling) (EC 6.2.1.3), no gene assigned.
- Glycerol-3-phosphate + 0.1 Palmitoyl-CoA + 0.03 strcoa + 0.03 Myristoyl-CoA + 0.07 fa11coa + 0.17 fa12coa + 0.01 fa1coa + 0.2 fa3coa + 0.34 fa4coa + 0.05 fa6coa <-> CoA + 0.01 1ag3p_BS in the cytosol. G3POA_BS (EC 2.3.1.15), no gene assigned.
- Glycerol-3-phosphate + 0.1 Palmitoyl-CoA + 0.03 strcoa + 0.03 Myristoyl-CoA + 0.07 Iso-C17:0 CoA + 0.17 Anteiso-C17:0 CoA + 0.01 Iso-C14:0 CoA + 0.2 Iso-C15:0 CoA + 0.34 Anteiso-C15:0 CoA + 0.05 Iso-C16:0 CoA <-> CoA + 0.01 1ag3p_BS in the cytosol. glycerol-3-phosphate O-acyltransferase (EC 2.3.1.15), no gene assigned.
- strcoa + 1-octadecanoyl-sn-glycerol 3-phosphate -> CoA + 1,2-dioctadecanoyl-sn-glycerol 3-phosphate in the cytosol. stearoyl-1-acylglycerol-3-phosphate O-acyltransferase (EC 2.3.1.51), no gene assigned.
- H2O + 1,2-dioctadecanoyl-sn-glycerol 3-phosphate -> Phosphate + H+ + 1,2-Diacyl-sn-glycerol dioctadecanoyl in the cytosol. Phosphatidate phosphatase (n-C18:0) (EC 3.1.3.4), no gene assigned.
- ATP + 1,2-Diacyl-sn-glycerol dioctadecanoyl -> ADP + 1,2-dioctadecanoyl-sn-glycerol 3-phosphate in the cytosol. diacylglycerol kinase (n-C18:0) (EC 2.7.1.107), no gene assigned.
- H2O + 1,2-dioctadecanoyl-sn-glycerol 3-phosphate -> H+ + ocdca + 2-octadecanoyl-sn-glycerol 3-phosphate in the cytosol. Phospholipase A1 (phosphatidate, n-C18:0) (periplasm) (EC 3.1.1.32), no gene assigned.
- CTP + 1,2-dioctadec-11-enoyl-sn-glycerol 3-phosphate <-> PPi + CDP-1,2-dioctadec-11-enoylglycerol in the cytosol. CDP-diacylglycerol synthetase (n-C18:1) (EC 2.7.7.41), no gene assigned.
- L-Serine + CDP-1,2-dioctadec-11-enoylglycerol -> CMP + H+ + phosphatidylserine dioctadec-11-enoyl in the cytosol. Phosphatidylserine syntase (n-C18:1) (EC 2.7.8.8), no gene assigned.
- 2 H+ + phosphatidylserine dioctadec-11-enoyl <-> CO2 + phosphatidylethanolamine dioctadec-11-enoyl in the cytosol. Phosphatidylserine decarboxylase (n-C18:1) (EC 4.1.1.65), no gene assigned.
- H2O + phosphatidylethanolamine dioctadec-11-enoyl -> H+ + octadecenoate + 2-Acyl-sn-glycero-3-phosphoethanolamine octadec-11-enoyl in the cytosol. Phospholipase A1 (phosphatidylethanolamine, n-C18:1) (periplasm) (EC 3.1.1.32), no gene assigned.
- ATP + CoA + H+ + octadecenoate -> PPi + AMP + Octadecenoyl-CoA in the cytosol. fatty-acid-CoA ligase (octadecenoate transport via vectoral Co-A coupling) (EC 6.2.1.3), no gene assigned.
- CTP + flavodoxin (reduced) <-> H2O + dCTP + flavodoxin (oxidized) in the cytosol. ribonucleoside-triphosphate reductase (CTP) (flavodoxin), no gene assigned.
- NADPH + H+ + flavodoxin (oxidized) <-> NADP + flavodoxin (reduced) in the cytosol. flavodoxin reductase (NADPH) (EC 1.18.1.2), no gene assigned.
- ATP + flavodoxin (reduced) <-> H2O + dATP + flavodoxin (oxidized) in the cytosol. ribonucleoside-triphosphate reductase (ATP) (flavodoxin), no gene assigned.
- H+ + dATP + 3-Phosphoglycerate <-> dADP + 1,3-Bisphospho-D-glycerate in the cytosol. rxn90003 (EC 2.7.2.3), no gene assigned.
- H+ + 3-Phosphoglycerate + dGTP <-> 1,3-Bisphospho-D-glycerate + dGDP in the cytosol. rxn90002 (EC 2.7.2.3), no gene assigned.
- CTP + L-Cysteine + 4-phosphopantothenate -> Phosphate + H+ + CDP + (R)-4'-Phosphopantothenoyl-L-cysteine in the cytosol. phosphopantothenate-cysteine ligase (EC 6.3.2.5), no gene assigned.
- CTP + 1,2-diisoheptadecanoyl-sn-glycerol 3-phosphate <-> PPi + CDP-1,2-diisoheptadecanoylglycerol in the cytosol. isoheptadecanoyl-phosphatidate cytidylyltransferase (EC 2.7.7.41), no gene assigned.
- L-Serine + CDP-1,2-diisoheptadecanoylglycerol -> CMP + H+ + Diisoheptadecanoylphosphatidylserine in the cytosol. isoheptadecanoyl-CDPdiacylglycerol-serine O-phosphatidyltransferase (EC 2.7.8.8), no gene assigned.
- CTP + 1,2-dianteisoheptadecanoyl-sn-glycerol 3-phosphate <-> PPi + CDP-1,2-dianteisoheptadecanoylglycerol in the cytosol. anteisoheptadecanoyl-phosphatidate cytidylyltransferase (EC 2.7.7.41), no gene assigned.
- L-Serine + CDP-1,2-dianteisoheptadecanoylglycerol -> CMP + H+ + Dianteisoheptadecanoylphosphatidylserine in the cytosol. anteisoheptadecanoyl-CDPdiacylglycerol-serine O-phosphatidyltransferase (EC 2.7.8.8), no gene assigned.
- CTP + 1,2-diisotetradecanoyl-sn-glycerol 3-phosphate <-> PPi + CDP-1,2-diisotetradecanoylglycerol in the cytosol. isotetradecanoyl-phosphatidate cytidylyltransferase (EC 2.7.7.41), no gene assigned.
- L-Serine + CDP-1,2-diisotetradecanoylglycerol -> CMP + H+ + Diisotetradecanoylphosphatidylserine in the cytosol. isotetradecanoyl-CDPdiacylglycerol-serine O-phosphatidyltransferase (EC 2.7.8.8), no gene assigned.
- CTP + 1,2-diisopentadecanoyl-sn-glycerol 3-phosphate <-> PPi + CDP-1,2-diisopentadecanoylglycerol in the cytosol. isopentadecanoyl-phosphatidate cytidylyltransferase (EC 2.7.7.41), no gene assigned.
- L-Serine + CDP-1,2-diisopentadecanoylglycerol -> CMP + H+ + Diisopentadecanoylphosphatidylserine in the cytosol. isopentadecanoyl-CDPdiacylglycerol-serine O-phosphatidyltransferase (EC 2.7.8.8), no gene assigned.
- CTP + 1,2-dianteisopentadecanoyl-sn-glycerol 3-phosphate <-> PPi + CDP-1,2-dianteisopentadecanoylglycerol in the cytosol. anteisopentadecanoyl-phosphatidate cytidylyltransferase (EC 2.7.7.41), no gene assigned.
- L-Serine + CDP-1,2-dianteisopentadecanoylglycerol -> CMP + H+ + Dianteisopentadecanoylphosphatidylserine in the cytosol. anteisopentadecanoyl-CDPdiacylglycerol-serine O-phosphatidyltransferase (EC 2.7.8.8), no gene assigned.
- CTP + 1,2-diisohexadecanoyl-sn-glycerol 3-phosphate <-> PPi + CDP-1,2-diisohexadecanoylglycerol in the cytosol. isohexadecanoyl-phosphatidate cytidylyltransferase (EC 2.7.7.41), no gene assigned.
- L-Serine + CDP-1,2-diisohexadecanoylglycerol -> CMP + H+ + Diisohexadecanoylphosphatidylserine in the cytosol. isohexadecanoyl-CDPdiacylglycerol-serine O-phosphatidyltransferase (EC 2.7.8.8), no gene assigned.
- H2O + Acetamide -> NH3 + Acetate in the cytosol. Acetamide amidohydrolase (EC 3.5.1.4), no gene assigned.
- ATP + D-Fructose -> ADP + D-fructose-6-phosphate in the cytosol. ATP:D-fructose 6-phosphotransferase (EC 2.7.1.1, 2.7.1.4), no gene assigned.
- PPi + D-fructose-6-phosphate -> Phosphate + H+ + D-fructose-1,6-bisphosphate in the cytosol. Pyrophosphate:D-fructose-6-phosphate 1-phosphotransferase (EC 2.7.1.90), no gene assigned.
- D-glucose-6-phosphate <-> D-fructose-6-phosphate in the cytosol. D-Glucose-6-phosphate ketol-isomerase (EC 5.3.1.9), no gene assigned.
- NADP + trans-1,2-Dihydrobenzene-1,2-diol -> NADPH + H+ + Catechol in the cytosol. trans-1,2-dihydrobenzene-1,2-diol:NADP+ oxidoreductase (EC 1.3.1.20), no gene assigned.
- H2O + Glycerophosphodiester -> Alcohol + Glycerol-3-phosphate in the cytosol. Glycerophosphodiester glycerophosphohydrolase (EC 3.1.4.46), no gene assigned.
- H2O + Alcohol + R-S-S-R -> 2 RSH + ROOH in the cytosol. thiol-containing-reductant:hydroperoxide oxidoreductase (EC 1.11.1.15), no gene assigned.
- 2 RSH + ROOH <-> H2O + ROH + R-S-S-R in the cytosol. thiol-containing-reductant:hydroperoxide oxidoreductase (EC 1.11.1.15), no gene assigned.
- Glycerol-3-phosphate + Dodecanoyl-ACP -> ACP + 1-dodecanoyl-sn-glycerol 3-phosphate in the cytosol. glycerol-3-phosphate acyltransferase (C12:0) (EC 2.3.1.15), no gene assigned.
- Tetradecenoyl-ACP + 1-tetradec-7-enoyl-sn-glycerol 3-phosphate <-> ACP + 1,2-ditetradec-7-enoyl-sn-glycerol 3-phosphate in the cytosol. 1-tetradec-7-enoyl-sn-glycerol 3-phosphate O-acyltransferase (n-C14:1) (EC 2.3.1.51), no gene assigned.
- Octadecenoyl-ACP + 1-octadec-11-enoyl-sn-glycerol 3-phosphate <-> ACP + 1,2-dioctadec-11-enoyl-sn-glycerol 3-phosphate in the cytosol. 1-octadec-7-enoyl-sn-glycerol 3-phosphate O-acyltransferase (n-C18:1) (EC 2.3.1.51), no gene assigned.
- Glycerol-3-phosphate + Tetradecenoyl-ACP <-> ACP + 1-tetradec-7-enoyl-sn-glycerol 3-phosphate in the cytosol. glycerol-3-phosphate acyltransferase (C14:1) (EC 2.3.1.15), no gene assigned.
- Glycerol-3-phosphate + Octadecenoyl-ACP <-> ACP + 1-octadec-11-enoyl-sn-glycerol 3-phosphate in the cytosol. glycerol-3-phosphate acyltransferase (C18:1) (EC 2.3.1.15), no gene assigned.
- H2O + 1,2-dioctadec-11-enoyl-sn-glycerol 3-phosphate -> Phosphate + H+ + 1,2-Diacyl-sn-glycerol dioctadec-11-enoyl in the cytosol. Phosphatidate phosphatase (n-C18:1) (EC 3.1.3.4), no gene assigned.
- ATP + 1,2-Diacyl-sn-glycerol dioctadec-11-enoyl -> ADP + 1,2-dioctadec-11-enoyl-sn-glycerol 3-phosphate in the cytosol. diacylglycerol kinase (n-C18:1) (EC 2.7.1.107), no gene assigned.